Mismatch repair - Acinetobacter baumannii AB0057
KEGG pathway abn03430
Organism: Acinetobacter baumannii AB0057 (Prokaryotes > Bacteria > other Gammaproteobacteria > Acinetobacter)
Projected from a reference pathway through KEGG orthologs, so not all of it need apply to this organism.
Class: Genetic Information Processing > Replication and repair

[Genes]
- AB57_1424: DNA mismatch repair protein MutS [K03555]
- AB57_2448: DNA mismatch repair protein MutL [K03572]
- AB57_0524: ATP-dependent DNA helicase PcrA [K03657; EC 5.6.2.4]
- AB57_1533: helicase [K03657; EC 5.6.2.4]
- AB57_1361: exodeoxyribonuclease VII large subunit [K03601; EC 3.1.11.6]
- AB57_1360: exodeoxyribonuclease VII [K03602; EC 3.1.11.6]
- AB57_1232: DNA polymerase III subunit epsilon [K10857; EC 3.1.11.-]
- AB57_2668: DNA polymerase III subunit epsilon [K10857; EC 3.1.11.-]
- AB57_3767: single-stranded-DNA-specific exonuclease RecJ [K07462; EC 3.1.-.-]
- AB57_3734: recombinase RecB [K03111]
- AB57_04950: single-stranded DNA-binding protein [K03111]
- AB57_1696: DNA polymerase III subunit alpha [K02337; EC 2.7.7.7]
- AB57_0019: DNA polymerase III subunit beta [K02338; EC 2.7.7.7]
- AB57_2377: DNA polymerase III subunit gamma/tau [K02343; EC 2.7.7.7]
- AB57_0620: DNA polymerase III subunit delta [K02340; EC 2.7.7.7]
- AB57_1803: DNA polymerase III subunit delta' [K02341; EC 2.7.7.7]
- AB57_1135: DNA polymerase III subunit epsilon [K14159; EC 3.1.26.4, 2.7.7.7]
- AB57_0317: DNA polymerase III subunit chi [K02339; EC 2.7.7.7]
- ligA (AB57_0851): DNA ligase (NAD(+)) LigA [K01972; EC 6.5.1.2]
